Methane metabolism in an organism or community that the file does not name
Subsystem of 322159.8.PATRIC.KEGGprot.bhi (csbl/cdifficile_diet_interactions), a genome-scale metabolic model of an organism or community that the file does not name. It holds 5 reactions and 5 genes.
The model file names no subsystems; reactions are grouped by the subsystem or pathway that their identifiers have in BiGG, VMH, KEGG or MetaCyc, so a group may be only a fragment of its pathway.
The model names genes by KEGG entries, such as pgi:PG_0425. These are probably homologs, not this organism's own genes.

1. S-FORMYLGLUTATHIONE-HYDROLASE-RXN (rxn38706_c), EC 3.1.2.12
   S-Formylglutathione + H2O ⇌ Formate + GSH + H+  (cytosol)
   Genes: pgi:PG_0425

2. Fructose-Bisphosphate Aldolase, Putative (rxn31335_c), EC 4.1.2.13
   Glyceraldehyde3-phosphate + Glycerone-phosphate ⇌ D-fructose-1,6-bisphosphate  (cytosol)
   Genes: ste:STER_1876

3. Phosphofructokinase (rxn34257_c), EC 2.7.1.11
   ATP + D-fructose-6-phosphate ⇌ ADP + H+ + D-fructose-1,6-bisphosphate  (cytosol)
   Genes: ste:STER_1164

4. 5,10-methylenetetrahydromethanopterin:glycine hydroxymethyltransferase (rxn15964_c), EC 2.1.2.-, 2.1.2.1
   H4MPT + L-Serine ⇌ 5,10-Methylenetetrahydromethanopterin + H2O + Glycine  (cytosol)
   Genes: stc:str0755

5. (2S)-Lactyl-2-Diphospho-5'-Guanosine:7,8-Didemethyl-8-Hydroxy-5-Deazariboflavin Lactylphosphotransferase (rxn16235_c), EC 2.7.8.28
   7,8-didemethyl-8-hydroxy-5-deazariboflavin + lactyl-(2)-diphospho-(5')-guanosine → 10-[(2S,3S,4R)-5-{[(1S)-1-carboxylatoethyl phosphonato]oxy}-2,3,4-trihydroxypentyl]-8-hydroxy- 2,4-dioxo-2H,3H,4H,10H-pyrimido[4,5-b]quinolin-3-ide + H+ + GMP  (cytosol)
   Genes: gah:GAH_01892

Genes: pgi:PG_0425, ste:STER_1876, stc:str0755, ste:STER_1164, gah:GAH_01892